# Butanoate metabolism - Acetobacter pasteurianus IFO 3283-01-42C
KEGG pathway apw00650
Organism: Acetobacter pasteurianus IFO 3283-01-42C (Prokaryotes > Bacteria > Alphaproteobacteria > Acetobacter)
Derived from the reference map by orthology, which does not show that the pathway is active here.
Class: Metabolism > Carbohydrate metabolism

GABA (gamma-Aminobutyrate) shunt (module M00027, partly present)
1. L-Glutamate => 4-Aminobutanoate. Reaction R00261. No gene is listed for this step.
2. 4-Aminobutanoate <=> Succinate semialdehyde. 4-Aminobutanoate + 2-Oxoglutarate <=> Succinate semialdehyde + L-Glutamate (R01648, EC 2.6.1.19). Catalysed by 4-aminobutyrate aminotransferase / (S)-3-amino-2-methylpropionate transaminase / 5-aminovalerate transaminase: APA42C_25330.
3. Succinate semialdehyde => Succinate. Succinate semialdehyde + NAD+ + H2O <=> Succinate + NADH + H+ (R00713, EC 1.2.1.16). Catalysed by succinate-semialdehyde dehydrogenase / glutarate-semialdehyde dehydrogenase: APA42C_00240, APA42C_13150, APA42C_20540, APA42C_22400, APA42C_40440. Alternatively: Succinate semialdehyde + NADP+ + H2O <=> Succinate + NADPH + H+ (R00714, EC 1.2.1.16, 1.2.1.79). Catalysed by succinate-semialdehyde dehydrogenase / glutarate-semialdehyde dehydrogenase: APA42C_00240, APA42C_13150, APA42C_20540, APA42C_22400, APA42C_40440.

Further reactions
  Acetoacetyl-CoA <=> Acetoacetate. Acetoacetyl-CoA + Acetate <=> Acetoacetate + Acetyl-CoA (R01359, EC 2.8.3.8). Catalysed by acetate CoA/acetoacetate CoA-transferase beta subunit: APA42C_05690.
  Succinate <=> Fumarate. Quinone + Succinate <=> Hydroquinone + Fumarate (R02164, EC 1.3.5.1). Catalysed by succinate dehydrogenase flavoprotein subunit: APA42C_00330; succinate dehydrogenase iron-sulfur subunit: APA42C_00340; succinate dehydrogenase cytochrome b subunit: APA42C_00310; succinate dehydrogenase membrane anchor subunit: APA42C_00320.
  Pyruvate => (S)-2-Acetolactate. (S)-2-Acetolactate + CO2 <=> 2 Pyruvate (R00226, EC 2.2.1.6). Catalysed by acetolactate synthase I/II/III large subunit: APA42C_03810, APA42C_19270; acetolactate synthase I/III small subunit: APA42C_19260.
  (S)-2-Acetolactate => (R)-Acetoin. (S)-2-Acetolactate <=> (R)-Acetoin + CO2 (R02948, EC 4.1.1.5). Catalysed by acetolactate decarboxylase: aldC (APA42C_03800).
  Pyruvate => Acetyl-CoA. 2 Reduced ferredoxin + Acetyl-CoA + CO2 + 2 H+ <=> 2 Oxidized ferredoxin + Pyruvate + CoA (R01196, EC 1.2.7.1). Catalysed by pyruvate-ferredoxin/flavodoxin oxidoreductase: APA42C_14730.
  Butanoyl-CoA <=> Butanoic acid. Butanoyl-CoA + Acetate <=> Butanoic acid + Acetyl-CoA (R01179, EC 2.8.3.8). Catalysed by acetate CoA/acetoacetate CoA-transferase beta subunit: APA42C_05690.
  Maleic acid <=> Fumarate (R01087, EC 5.2.1.1). Catalysed by maleate isomerase: APA42C_23730.
  Succinyl-CoA <=> Succinate. Succinyl-CoA + Acetate <=> Acetyl-CoA + Succinate (R10343, EC 2.8.3.18). Catalysed by succinyl-CoA:acetate CoA-transferase: APA42C_10710.
